Transport reactions in Homo sapiens (part 8 of 37)
Subsystem of ecModel (SysBioChalmers/EnzymeConstrained_humanModels), a genome-scale metabolic model of Homo sapiens. It holds 8155 reactions and 606 genes.

reaction | equation | compartment | EC | gene rule | PMID
HMR_8741 | fumarate [cytosol] + sulfite [mitochondria] -> fumarate [mitochondria] + sulfite [cytosol] | several | - | SLC25A10 | -
HMR_8742_REV: (reversible) | fumarate [mitochondria] + sulfate [cytosol] -> fumarate [cytosol] + sulfate [mitochondria] | several | - | SLC25A10 | -
HMR_8742 | fumarate [cytosol] + sulfate [mitochondria] -> fumarate [mitochondria] + sulfate [cytosol] | several | - | SLC25A10 | -
HMR_4867_REV: (reversible) | malate [mitochondria] + sulfate [cytosol] -> malate [cytosol] + sulfate [mitochondria] | several | - | SLC25A10 | -
HMR_4865 | malate [cytosol] + Pi [mitochondria] -> malate [mitochondria] + Pi [cytosol] | several | - | SLC25A10 | -
HMR_3949 | malate [mitochondria] + OAA [cytosol] -> malate [cytosol] + OAA [mitochondria] | several | - | - | -
HMR_4867 | malate [cytosol] + sulfate [mitochondria] -> malate [mitochondria] + sulfate [cytosol] | several | - | SLC25A10 | -
HMR_6291 | H+ [cytosol] + isocitrate [cytosol] + malate [mitochondria] -> H+ [mitochondria] + isocitrate [mitochondria] + malate [cytosol] | several | - | SLC25A1 | -
HMR_4972 | citrate [cytosol] + isocitrate [mitochondria] -> citrate [mitochondria] + isocitrate [cytosol] | several | - | SLC25A1 | -
HMR_4964: HMR 4964 | citrate [mitochondria] + H+ [mitochondria] + malate [cytosol] -> citrate [cytosol] + H+ [cytosol] + malate [mitochondria] | several | - | SLC25A1 | -
HMR_6287 | citrate [cytosol] + H+ [cytosol] + succinate [mitochondria] -> citrate [mitochondria] + H+ [mitochondria] + succinate [cytosol] | several | - | SLC25A1 | -
HMR_4971 | citrate [mitochondria] + PEP [cytosol] -> citrate [cytosol] + PEP [mitochondria] | several | - | SLC25A1 | -
HMR_6288 | citrate [cytosol] + H+ [cytosol] + oxalate [mitochondria] -> citrate [mitochondria] + H+ [mitochondria] + oxalate [cytosol] | several | - | SLC25A1 | -
HMR_4957: Citratetransporter,mitochondrial | citrate [mitochondria] -> citrate [cytosol] | several | - | - | -
CITtam: Citrate Transport, Mitochondrial | citrate [cytosol] + malate [mitochondria] -> citrate [mitochondria] + malate [cytosol] | several | 4.2.1.56 | SLC25A1 | -
HMR_6276 | cis-aconitate [cytosol] + citrate [mitochondria] -> cis-aconitate [mitochondria] + citrate [cytosol] | several | - | SLC25A1 | -
HMR_6298 | cis-aconitate [mitochondria] + PEP [cytosol] -> cis-aconitate [cytosol] + PEP [mitochondria] | several | - | SLC25A1 | -
HMR_6277 | cis-aconitate [cytosol] + isocitrate [mitochondria] -> cis-aconitate [mitochondria] + isocitrate [cytosol] | several | - | SLC25A1 | -
r2378: Mitochondrial Carrier (Mc) Tcdb:2.A.29.7.2 | cis-aconitate [mitochondria] + succinate [cytosol] -> cis-aconitate [cytosol] + succinate [mitochondria] | several | - | SLC25A1 | -
HMR_6294 | cis-aconitate [cytosol] + H+ [cytosol] + succinate [mitochondria] -> cis-aconitate [mitochondria] + H+ [mitochondria] + succinate [cytosol] | several | - | SLC25A1 | -
r2379: Mitochondrial Carrier (Mc) Tcdb:2.A.29.7.2 | cis-aconitate [mitochondria] + malate [cytosol] -> cis-aconitate [cytosol] + malate [mitochondria] | several | - | SLC25A1 | -
HMR_6295 | cis-aconitate [cytosol] + H+ [cytosol] + malate [mitochondria] -> cis-aconitate [mitochondria] + H+ [mitochondria] + malate [cytosol] | several | - | SLC25A1 | -
r2380: Mitochondrial Carrier (Mc) Tcdb:2.A.29.7.2 | cis-aconitate [mitochondria] + oxalate [cytosol] -> cis-aconitate [cytosol] + oxalate [mitochondria] | several | - | SLC25A1 | -
HMR_6296 | cis-aconitate [cytosol] + H+ [cytosol] + oxalate [mitochondria] -> cis-aconitate [mitochondria] + H+ [mitochondria] + oxalate [cytosol] | several | - | SLC25A1 | -
HMR_6276_REV: (reversible) | cis-aconitate [mitochondria] + citrate [cytosol] -> cis-aconitate [cytosol] + citrate [mitochondria] | several | - | SLC25A1 | -
HC00342te: Transport of Cis-Aconitate, Extracellular | cis-aconitate [cytosol] + 3 Na+ [cytosol] -> 3 Na+ [extracellular] + cis-aconitate [extracellular] | several | - | - | -
HC00342te_REV: Transport of Cis-Aconitate, Extracellular (reversible) | 3 Na+ [extracellular] + cis-aconitate [extracellular] -> cis-aconitate [cytosol] + 3 Na+ [cytosol] | several | - | - | -
HMR_6298_REV: (reversible) | cis-aconitate [cytosol] + PEP [mitochondria] -> cis-aconitate [mitochondria] + PEP [cytosol] | several | - | SLC25A1 | -
HMR_6277_REV: (reversible) | cis-aconitate [mitochondria] + isocitrate [cytosol] -> cis-aconitate [cytosol] + isocitrate [mitochondria] | several | - | SLC25A1 | -
r2377_REV: Mitochondrial Carrier (Mc) Tcdb:2.A.29.7.2 (reversible) | AKG [mitochondria] + cis-aconitate [cytosol] -> AKG [cytosol] + cis-aconitate [mitochondria] | several | - | SLC25A1 | -
r2378_REV: Mitochondrial Carrier (Mc) Tcdb:2.A.29.7.2 (reversible) | cis-aconitate [cytosol] + succinate [mitochondria] -> cis-aconitate [mitochondria] + succinate [cytosol] | several | - | SLC25A1 | -
HMR_4863 | succinate [cytosol] + sulfate [mitochondria] -> succinate [mitochondria] + sulfate [cytosol] | several | - | SLC25A10 | -
HMR_6290 | H+ [cytosol] + isocitrate [cytosol] + succinate [mitochondria] -> H+ [mitochondria] + isocitrate [mitochondria] + succinate [cytosol] | several | - | SLC25A1 | -
HMR_6297 | isocitrate [mitochondria] + PEP [cytosol] -> isocitrate [cytosol] + PEP [mitochondria] | several | - | SLC25A1 | -
HMR_6292 | H+ [cytosol] + isocitrate [cytosol] + oxalate [mitochondria] -> H+ [mitochondria] + isocitrate [mitochondria] + oxalate [cytosol] | several | - | SLC25A1 | -
r0913: Mitochondrial Carrier (Mc) Tcdb:2.A.29.7.2 | isocitrate [mitochondria] + malate [cytosol] -> isocitrate [cytosol] + malate [mitochondria] | several | - | SLC25A1 | -
HMR_6986 | isocitrate [cytosol] -> isocitrate [peroxisome] | several | - | - | -
HMR_6986_REV: (reversible) | isocitrate [peroxisome] -> isocitrate [cytosol] | several | - | - | -
HMR_4972_REV: (reversible) | citrate [mitochondria] + isocitrate [cytosol] -> citrate [cytosol] + isocitrate [mitochondria] | several | - | SLC25A1 | -
r0915: Mitochondrial Carrier (Mc) Tcdb:2.A.29.7.2 | citrate [cytosol] + succinate [mitochondria] -> citrate [mitochondria] + succinate [cytosol] | several | - | SLC25A1 | -
r2374: Mitochondrial Carrier (Mc) Tcdb:2.A.29.7.2 | citrate [mitochondria] + oxalate [cytosol] -> citrate [cytosol] + oxalate [mitochondria] | several | - | SLC25A1 | -
HMR_4971_REV: (reversible) | citrate [cytosol] + PEP [mitochondria] -> citrate [mitochondria] + PEP [cytosol] | several | - | SLC25A1 | -
CITtam_REV: Citrate Transport, Mitochondrial (reversible) | citrate [mitochondria] + malate [cytosol] -> citrate [cytosol] + malate [mitochondria] | several | 4.2.1.56 | SLC25A1 | -
r2374_REV: Mitochondrial Carrier (Mc) Tcdb:2.A.29.7.2 (reversible) | citrate [cytosol] + oxalate [mitochondria] -> citrate [mitochondria] + oxalate [cytosol] | several | - | SLC25A1 | -
r0915_REV: Mitochondrial Carrier (Mc) Tcdb:2.A.29.7.2 (reversible) | citrate [mitochondria] + succinate [cytosol] -> citrate [cytosol] + succinate [mitochondria] | several | - | SLC25A1 | -
HMR_4864_REV: (reversible) | succinate [mitochondria] + sulfite [cytosol] -> succinate [cytosol] + sulfite [mitochondria] | several | - | SLC25A10 | -
HMR_4864 | succinate [cytosol] + sulfite [mitochondria] -> succinate [mitochondria] + sulfite [cytosol] | several | - | SLC25A10 | -
r2375_REV: Mitochondrial Carrier (Mc) Tcdb:2.A.29.7.2 (reversible) | isocitrate [cytosol] + succinate [mitochondria] -> isocitrate [mitochondria] + succinate [cytosol] | several | - | SLC25A1 | -
r2375: Mitochondrial Carrier (Mc) Tcdb:2.A.29.7.2 | isocitrate [mitochondria] + succinate [cytosol] -> isocitrate [cytosol] + succinate [mitochondria] | several | - | SLC25A1 | -
HMR_6297_REV: (reversible) | isocitrate [cytosol] + PEP [mitochondria] -> isocitrate [mitochondria] + PEP [cytosol] | several | - | SLC25A1 | -
r2376: Mitochondrial Carrier (Mc) Tcdb:2.A.29.7.2 | isocitrate [mitochondria] + oxalate [cytosol] -> isocitrate [cytosol] + oxalate [mitochondria] | several | - | SLC25A1 | -
r0913_REV: Mitochondrial Carrier (Mc) Tcdb:2.A.29.7.2 (reversible) | isocitrate [cytosol] + malate [mitochondria] -> isocitrate [mitochondria] + malate [cytosol] | several | - | SLC25A1 | -
HMR_4868 | malate [cytosol] + sulfite [mitochondria] -> malate [mitochondria] + sulfite [cytosol] | several | - | SLC25A10 | -
HMR_4868_REV: (reversible) | malate [mitochondria] + sulfite [cytosol] -> malate [cytosol] + sulfite [mitochondria] | several | - | SLC25A10 | -
HMR_6522 | malate [cytosol] + thiosulfate [mitochondria] -> malate [mitochondria] + thiosulfate [cytosol] | several | - | SLC25A10 | -
HMR_6522_REV: (reversible) | malate [mitochondria] + thiosulfate [cytosol] -> malate [cytosol] + thiosulfate [mitochondria] | several | - | SLC25A10 | -
MAL_Ltx_REV: Transport Reaction for Malate (reversible) | malate [cytosol] -> malate [peroxisome] | several | - | - | -
MAL_Ltx: Transport Reaction for Malate | malate [peroxisome] -> malate [cytosol] | several | - | - | -
MAL_Lte_REV: Transport of L-Malate (reversible) | malate [cytosol] -> malate [extracellular] | several | - | - | -
MAL_Lte: Transport of L-Malate | malate [extracellular] -> malate [cytosol] | several | - | - | -
r2379_REV: Mitochondrial Carrier (Mc) Tcdb:2.A.29.7.2 (reversible) | cis-aconitate [cytosol] + malate [mitochondria] -> cis-aconitate [mitochondria] + malate [cytosol] | several | - | SLC25A1 | -
HC00900t3_REV: Transport of Methylmalonate, Antiport with Thio-Sulphate (reversible) | thiosulfate [cytosol] + methylmalonate [extracellular] -> methylmalonate [cytosol] + thiosulfate [extracellular] | several | - | - | -
HMR_3789 | methylmalonate [cytosol] -> methylmalonate [mitochondria] | several | - | - | -
HMR_3789_REV: (reversible) | methylmalonate [mitochondria] -> methylmalonate [cytosol] | several | - | - | -
HC00900t1: Transport of Methylmalonate, Antiport with Sulphite | methylmalonate [cytosol] + sulfite [extracellular] -> sulfite [cytosol] + methylmalonate [extracellular] | several | - | - | -
HC00900t1_REV: Transport of Methylmalonate, Antiport with Sulphite (reversible) | sulfite [cytosol] + methylmalonate [extracellular] -> methylmalonate [cytosol] + sulfite [extracellular] | several | - | - | -
HC00900t2: Transport of Methylmalonate, Antiport with Sulphate | methylmalonate [cytosol] + sulfate [extracellular] -> sulfate [cytosol] + methylmalonate [extracellular] | several | - | - | -
HC00900t2_REV: Transport of Methylmalonate, Antiport with Sulphate (reversible) | sulfate [cytosol] + methylmalonate [extracellular] -> methylmalonate [cytosol] + sulfate [extracellular] | several | - | - | -
HC00900t3: Transport of Methylmalonate, Antiport with Thio-Sulphate | methylmalonate [cytosol] + thiosulfate [extracellular] -> thiosulfate [cytosol] + methylmalonate [extracellular] | several | - | - | -
HC00900t4_REV: Transport of Methylmalonate, Antiport with Phsophate (reversible) | Pi [cytosol] + methylmalonate [extracellular] -> methylmalonate [cytosol] + Pi [extracellular] | several | - | - | -
HC00900t4: Transport of Methylmalonate, Antiport with Phsophate | methylmalonate [cytosol] + Pi [extracellular] -> Pi [cytosol] + methylmalonate [extracellular] | several | - | - | -
HMR_4871_REV: (reversible) | malonate [mitochondria] + sulfate [cytosol] -> malonate [cytosol] + sulfate [mitochondria] | several | - | SLC25A10 | -
HMR_7903: HMR 7903 | malonate [cytosol] -> malonate [extracellular] | several | - | - | -
HMR_7903_REV: (reversible) | malonate [extracellular] -> malonate [cytosol] | several | - | - | -
HMR_4870 | malonate [cytosol] + Pi [mitochondria] -> malonate [mitochondria] + Pi [cytosol] | several | - | SLC25A10 | -
HMR_4872_REV: (reversible) | malonate [mitochondria] + sulfite [cytosol] -> malonate [cytosol] + sulfite [mitochondria] | several | - | SLC25A10 | -
HMR_4871 | malonate [cytosol] + sulfate [mitochondria] -> malonate [mitochondria] + sulfate [cytosol] | several | - | SLC25A10 | -
HMR_9626_REV: (reversible) | sulfate [cytosol] -> sulfate [endoplasmic reticulum] | several | - | - | -
HMR_9626: HMR 9626 | sulfate [endoplasmic reticulum] -> sulfate [cytosol] | several | - | - | -
HMR_4872 | malonate [cytosol] + sulfite [mitochondria] -> malonate [mitochondria] + sulfite [cytosol] | several | - | SLC25A10 | -
HMR_3951: HMR 3951 | Na+ [cytosol] + sulfite [cytosol] -> Na+ [extracellular] + sulfite [extracellular] | several | - | - | -
HMR_3951_REV: (reversible) | Na+ [extracellular] + sulfite [extracellular] -> Na+ [cytosol] + sulfite [cytosol] | several | - | - | -
HMR_4184No1: (No1) | 2 ferricytochrome C [mitochondria] + H2O [cytosol] + sulfite [cytosol] + 9.8853e-06 prot_P51687 [extracellular] -> 2 ferrocytochrome C [mitochondria] + 2 H+ [cytosol] + sulfate [cytosol] | several | - | SUOX | -
HC00319t1: Malonate Transport, Antiport with Chloride | chloride [extracellular] + malonate [cytosol] -> chloride [cytosol] + malonate [extracellular] | several | - | - | -
HC00319t2_REV: Malonate Transport, Antiport with Bicarbonate (reversible) | HCO3- [cytosol] + malonate [extracellular] -> HCO3- [extracellular] + malonate [cytosol] | several | - | - | -
HMR_8853 | 3 Na+ [extracellular] + thiosulfate [extracellular] -> 3 Na+ [cytosol] + thiosulfate [cytosol] | several | - | SLC13A1 | -
r2376_REV: Mitochondrial Carrier (Mc) Tcdb:2.A.29.7.2 (reversible) | isocitrate [cytosol] + oxalate [mitochondria] -> isocitrate [mitochondria] + oxalate [cytosol] | several | - | SLC25A1 | -
HMR_6331 | oxalate [cytosol] + Pi [mitochondria] -> oxalate [mitochondria] + Pi [cytosol] | several | - | SLC25A10 | -
r2380_REV: Mitochondrial Carrier (Mc) Tcdb:2.A.29.7.2 (reversible) | cis-aconitate [cytosol] + oxalate [mitochondria] -> cis-aconitate [mitochondria] + oxalate [cytosol] | several | - | SLC25A1 | -
ICITtr_REV: Transport of Isocitrate (reversible) | isocitrate [cytosol] -> isocitrate [extracellular] | several | - | - | -
ICITtr: Transport of Isocitrate | isocitrate [extracellular] -> isocitrate [cytosol] | several | - | - | -
HMR_6987 | succinate [cytosol] -> succinate [peroxisome] | several | - | - | -
HMR_6987_REV: (reversible) | succinate [peroxisome] -> succinate [cytosol] | several | - | - | -
FUMtr_REV: Transport of Fumarate (reversible) | fumarate [cytosol] -> fumarate [extracellular] | several | - | - | -
FUMtr: Transport of Fumarate | fumarate [extracellular] -> fumarate [cytosol] | several | - | - | -
HMR_8076 | 2 HCO3- [cytosol] + Na+ [cytosol] -> 2 HCO3- [extracellular] + Na+ [extracellular] | several | - | SLC4A7 or SLC4A4 or SLC4A9 or SLC4A5 | -
HMR_8077 | 3 HCO3- [cytosol] + Na+ [cytosol] -> 3 HCO3- [extracellular] + Na+ [extracellular] | several | - | SLC4A7 or SLC4A4 or SLC4A9 or SLC4A5 | -
HMR_8551 | HCO3- [cytosol] + leukotriene C4 [extracellular] -> HCO3- [extracellular] + leukotriene C4 [cytosol] | several | - | SLCO1B3 or SLCO1B1 | -
HMR_1082 | leukotriene C4 [cytosol] -> leukotriene C4 [extracellular] | several | - | ABCC1 | -
LEUKABCtc: Leukotriene Transport by ABCa8 | ATP [cytosol] + H2O [cytosol] + leukotriene C4 [extracellular] -> ADP [cytosol] + H+ [cytosol] + leukotriene C4 [cytosol] + Pi [cytosol] | several | - | ABCA8 | -
HMR_8635 | bilirubin [extracellular] + HCO3- [cytosol] -> bilirubin [cytosol] + HCO3- [extracellular] | several | - | SLCO1B1 | -
HMR_8659 | cholate [extracellular] + HCO3- [cytosol] -> cholate [cytosol] + HCO3- [extracellular] | several | - | SLCO1A2 or SLCO1B3 or SLCO1B1 | -
HMR_1850 | cholate [cytosol] -> cholate [endoplasmic reticulum] | several | - | - | -
HMR_1850_REV: (reversible) | cholate [endoplasmic reticulum] -> cholate [cytosol] | several | - | - | -
HMR_8658 | ATP [cytosol] + cholate [cytosol] + H2O [cytosol] -> ADP [cytosol] + cholate [extracellular] + H+ [cytosol] + Pi [cytosol] | several | - | ABCB11 or ABCC3 | -
HMR_8660 | cholate [extracellular] + 2 Na+ [extracellular] -> cholate [cytosol] + 2 Na+ [cytosol] | several | - | SLC10A1 or SLC10A2 | -
HMR_8879 | glycocholate [extracellular] + HCO3- [cytosol] -> glycocholate [cytosol] + HCO3- [extracellular] | several | - | SLCO1A2 or SLCO1B3 or SLCO1B1 | -
HMR_1852 | glycocholate [cytosol] + lepidimoide [cytosol] -> glycocholate [extracellular] + lepidimoide [extracellular] | several | - | SLC10A1 | -
GCHOLAte: Bile Acid Intracellular Transport | glycocholate [extracellular] -> glycocholate [cytosol] | several | 2.4.1.88 | - | -
GCHOLAte_REV: Bile Acid Intracellular Transport (reversible) | glycocholate [cytosol] -> glycocholate [extracellular] | several | 2.4.1.88 | - | -
HMR_1852_REV: (reversible) | glycocholate [extracellular] + lepidimoide [extracellular] -> glycocholate [cytosol] + lepidimoide [cytosol] | several | - | SLC10A1 | -
GCHOLAtx_REV: Bile Acid Intracellular Transport (reversible) | glycocholate [cytosol] -> glycocholate [peroxisome] | several | - | - | -
GCHOLAtx: Bile Acid Intracellular Transport | glycocholate [peroxisome] -> glycocholate [cytosol] | several | - | - | -
HMR_1859 | glycochenodeoxycholate [cytosol] + lepidimoide [cytosol] -> glycochenodeoxycholate [extracellular] + lepidimoide [extracellular] | several | - | - | -
DGCHOLte: Bile Acid Intracellular Transport | glycochenodeoxycholate [extracellular] -> glycochenodeoxycholate [cytosol] | several | 1.14.19.1 | - | -
DGCHOLte_REV: Bile Acid Intracellular Transport (reversible) | glycochenodeoxycholate [cytosol] -> glycochenodeoxycholate [extracellular] | several | 1.14.19.1 | - | -
HMR_1859_REV: (reversible) | glycochenodeoxycholate [extracellular] + lepidimoide [extracellular] -> glycochenodeoxycholate [cytosol] + lepidimoide [cytosol] | several | - | - | -
DGCHOLtx_REV: Bile Acid Intracellular Transport (reversible) | glycochenodeoxycholate [cytosol] -> glycochenodeoxycholate [peroxisome] | several | 1.14.19.1 | - | -
DGCHOLtx: Bile Acid Intracellular Transport | glycochenodeoxycholate [peroxisome] -> glycochenodeoxycholate [cytosol] | several | 1.14.19.1 | - | -
HMR_8932 | HCO3- [cytosol] + prostaglandin D2 [extracellular] -> HCO3- [extracellular] + prostaglandin D2 [cytosol] | several | - | SLCO2A1 | -
HMR_1331: HMR 1331 | prostaglandin D2 [cytosol] -> prostaglandin D2 [endoplasmic reticulum] | several | - | - | -
HMR_1331_REV: (reversible) | prostaglandin D2 [endoplasmic reticulum] -> prostaglandin D2 [cytosol] | several | - | - | -
HMR_8933 | HCO3- [cytosol] + prostaglandin E1 [extracellular] -> HCO3- [extracellular] + prostaglandin E1 [cytosol] | several | - | SLCO2A1 | -
HMR_8934 | ATP [cytosol] + H2O [cytosol] + prostaglandin E1 [cytosol] -> ADP [cytosol] + H+ [cytosol] + Pi [cytosol] + prostaglandin E1 [extracellular] | several | - | ABCC4 | -
HMR_6268 | prostaglandin E1 [extracellular] -> prostaglandin E1 [cytosol] | several | - | SLCO2A1 or SLCO3A1 | -
HMR_8936 | HCO3- [cytosol] + prostaglandin H2 [extracellular] -> HCO3- [extracellular] + prostaglandin H2 [cytosol] | several | - | SLCO2A1 | -
HMR_6273 | prostaglandin H2 [cytosol] -> prostaglandin H2 [extracellular] | several | - | SLC22A10 | -
HMR_6273_REV: (reversible) | prostaglandin H2 [extracellular] -> prostaglandin H2 [cytosol] | several | - | SLC22A10 | -
HMR_1311: HMR 1311 | prostaglandin H2 [cytosol] -> prostaglandin H2 [endoplasmic reticulum] | several | - | - | -
HMR_1311_REV: (reversible) | prostaglandin H2 [endoplasmic reticulum] -> prostaglandin H2 [cytosol] | several | - | - | -
HMR_8937 | HCO3- [cytosol] + prostaglandin I2 [extracellular] -> HCO3- [extracellular] + prostaglandin I2 [cytosol] | several | - | - | -
HMR_6274 | prostaglandin I2 [cytosol] -> prostaglandin I2 [extracellular] | several | - | SLC22A10 | -
HMR_6274_REV: (reversible) | prostaglandin I2 [extracellular] -> prostaglandin I2 [cytosol] | several | - | SLC22A10 | -
HMR_1309 | prostaglandin I2 [cytosol] -> prostaglandin I2 [endoplasmic reticulum] | several | - | - | -
HMR_1309_REV: (reversible) | prostaglandin I2 [endoplasmic reticulum] -> prostaglandin I2 [cytosol] | several | - | - | -
PROSTGI2c: Formation of Prostaglandin I2 | prostaglandin I2 -> 15-Keto-Prostaglandin F2A | cytosol | - | - | -
15KPROSTGF2t: Transport of 15-Keto-Prostaglandin F2A, Lactate Antiport | L-lactate [extracellular] + 15-Keto-Prostaglandin F2A [cytosol] -> L-lactate [cytosol] + 15-Keto-Prostaglandin F2A [extracellular] | several | 3.1.1.4 | - | -
15KPROSTGF2t_REV: Transport of 15-Keto-Prostaglandin F2A, Lactate Antiport (reversible) | L-lactate [cytosol] + 15-Keto-Prostaglandin F2A [extracellular] -> L-lactate [extracellular] + 15-Keto-Prostaglandin F2A [cytosol] | several | 3.1.1.4 | - | -
PROSTGI2c_REV: Formation of Prostaglandin I2 (reversible) | 15-Keto-Prostaglandin F2A -> prostaglandin I2 | cytosol | - | - | -
HMR_5998 | H+ [extracellular] + L-lactate [extracellular] -> H+ [cytosol] + L-lactate [cytosol] | several | - | SLC16A8 or SLC16A6 or SLC16A7 or SLC16A3 or SLC16A1 or SLC16A4 or SLC16A5 | -
HMR_6018 | L-lactate [cytosol] + pyruvate [extracellular] -> L-lactate [extracellular] + pyruvate [cytosol] | several | - | SLC16A8 or SLC16A6 or SLC16A7 or SLC16A3 or SLC16A1 or SLC16A4 or SLC16A5 | -
HMR_8515 | L-lactate [extracellular] + Na+ [extracellular] -> L-lactate [cytosol] + Na+ [cytosol] | several | - | SLC5A8 | -
HMR_6042 | L-lactate [cytosol] + propanoate [extracellular] -> L-lactate [extracellular] + propanoate [cytosol] | several | - | SLC16A8 or SLC16A6 or SLC16A7 or SLC16A3 or SLC16A1 or SLC16A4 or SLC16A5 | -
C05953t: Transport of Prostaglandin A2, Lactate Antiport | L-lactate [extracellular] + prostaglandin A2 [cytosol] -> L-lactate [cytosol] + prostaglandin A2 [extracellular] | several | - | - | -
HMR_6049 | L-lactate [cytosol] + retinoate [extracellular] -> L-lactate [extracellular] + retinoate [cytosol] | several | - | SLC16A8 or SLC16A6 or SLC16A7 or SLC16A3 or SLC16A1 or SLC16A4 or SLC16A5 | -
C05957t: Transport of Prostaglandin J2, Lactate Antiport | L-lactate [extracellular] + prostaglandin J2 [cytosol] -> L-lactate [cytosol] + prostaglandin J2 [extracellular] | several | - | - | -
HMR_9622: HMR 9622 | L-lactate [cytosol] + urate [extracellular] -> L-lactate [extracellular] + urate [cytosol] | several | - | SLC22A12 | -
C06439t: Transport of Prostaglandin E3, Lactate Antiport | L-lactate [extracellular] + prostaglandin E3 [cytosol] -> L-lactate [cytosol] + prostaglandin E3 [extracellular] | several | - | - | -
HMR_5411 | H+ [cytosol] + L-lactate [cytosol] -> H+ [mitochondria] + L-lactate [mitochondria] | several | - | SLC16A1 | -
HMR_5411_REV: (reversible) | H+ [mitochondria] + L-lactate [mitochondria] -> H+ [cytosol] + L-lactate [cytosol] | several | - | SLC16A1 | -
HMR_3007 | H+ [cytosol] + L-lactate [cytosol] -> H+ [peroxisome] + L-lactate [peroxisome] | several | - | SLC16A1 | -
LACLt: Lactate Transport | L-lactate [peroxisome] -> L-lactate [cytosol] | several | - | - | -
L_LACtcm: Transport of L-Lactate via Diffusion, Mitochondrial | L-lactate [cytosol] -> L-lactate [mitochondria] | several | 2.3.1.21 | AQP9 | -
C05953t_REV: Transport of Prostaglandin A2, Lactate Antiport (reversible) | L-lactate [cytosol] + prostaglandin A2 [extracellular] -> L-lactate [extracellular] + prostaglandin A2 [cytosol] | several | - | - | -
CE0955te: Transport of 6-Oxo-Prostaglandin F1Alpha, Lactate Antiport | 6-oxo-prostaglandin F1alpha [cytosol] + L-lactate [extracellular] -> L-lactate [cytosol] + 6-oxo-prostaglandin F1alpha [extracellular] | several | - | - | -
CE0955te_REV: Transport of 6-Oxo-Prostaglandin F1Alpha, Lactate Antiport (reversible) | L-lactate [cytosol] + 6-oxo-prostaglandin F1alpha [extracellular] -> 6-oxo-prostaglandin F1alpha [cytosol] + L-lactate [extracellular] | several | - | - | -
CE0955tr_REV: Transport of 6-Oxo-Prostaglandin F1Alpha, Intracellular (reversible) | 6-oxo-prostaglandin F1alpha [cytosol] -> 6-oxo-prostaglandin F1alpha [endoplasmic reticulum] | several | - | - | -
CE0955tr: Transport of 6-Oxo-Prostaglandin F1Alpha, Intracellular | 6-oxo-prostaglandin F1alpha [endoplasmic reticulum] -> 6-oxo-prostaglandin F1alpha [cytosol] | several | - | - | -
CE5304t: Transport of 15-Deoxy-Pgd2, Antiport with Lactate | 15-deoxy-PGD2 [cytosol] + L-lactate [extracellular] -> L-lactate [cytosol] + 15-deoxy-PGD2 [extracellular] | several | - | - | -
CE5304t_REV: Transport of 15-Deoxy-Pgd2, Antiport with Lactate (reversible) | L-lactate [cytosol] + 15-deoxy-PGD2 [extracellular] -> 15-deoxy-PGD2 [cytosol] + L-lactate [extracellular] | several | - | - | -
HMR_6018_REV: (reversible) | L-lactate [extracellular] + pyruvate [cytosol] -> L-lactate [cytosol] + pyruvate [extracellular] | several | - | SLC16A8 or SLC16A6 or SLC16A7 or SLC16A3 or SLC16A1 or SLC16A4 or SLC16A5 | -
C05957t_REV: Transport of Prostaglandin J2, Lactate Antiport (reversible) | L-lactate [cytosol] + prostaglandin J2 [extracellular] -> L-lactate [extracellular] + prostaglandin J2 [cytosol] | several | - | - | -
HMR_6038_REV: (reversible) | formate [cytosol] + L-lactate [extracellular] -> formate [extracellular] + L-lactate [cytosol] | several | - | SLC16A8 or SLC16A6 or SLC16A7 or SLC16A3 or SLC16A1 or SLC16A4 or SLC16A5 | -
HMR_6016_REV: (reversible) | formate [extracellular] + pyruvate [cytosol] -> formate [cytosol] + pyruvate [extracellular] | several | - | SLC16A8 or SLC16A6 or SLC16A7 or SLC16A3 or SLC16A1 or SLC16A4 or SLC16A5 | -
HMR_6040 | formate [cytosol] + retinoate [extracellular] -> formate [extracellular] + retinoate [cytosol] | several | - | SLC16A8 or SLC16A6 or SLC16A7 or SLC16A3 or SLC16A1 or SLC16A4 or SLC16A5 | -
HMR_6037_REV: (reversible) | formate [extracellular] + propanoate [cytosol] -> formate [cytosol] + propanoate [extracellular] | several | - | SLC16A8 or SLC16A6 or SLC16A7 or SLC16A3 or SLC16A1 or SLC16A4 or SLC16A5 | -
HMR_6529 | chloride [extracellular] + 2 formate [cytosol] -> chloride [cytosol] + 2 formate [extracellular] | several | - | SLC26A4 | -
HMR_6040_REV: (reversible) | formate [extracellular] + retinoate [cytosol] -> formate [cytosol] + retinoate [extracellular] | several | - | SLC16A8 or SLC16A6 or SLC16A7 or SLC16A3 or SLC16A1 or SLC16A4 or SLC16A5 | -
HMR_8670 | 2 chloride [extracellular] + formate [cytosol] -> 2 chloride [cytosol] + formate [extracellular] | several | - | SLC26A6 | -
HMR_4944 | formate [cytosol] -> formate [mitochondria] | several | - | SLC19A1 | -
HMR_4944_REV: (reversible) | formate [mitochondria] -> formate [cytosol] | several | - | SLC19A1 | -
HMR_8871 | formate [cytosol] -> formate [nucleus] | several | - | - | -
HMR_8871_REV: (reversible) | formate [nucleus] -> formate [cytosol] | several | - | - | -
HMR_4942 | formate [cytosol] -> formate [endoplasmic reticulum] | several | - | SLC19A1 | -
HMR_4942_REV: (reversible) | formate [endoplasmic reticulum] -> formate [cytosol] | several | - | SLC19A1 | -
HMR_6039_REV: (reversible) | butyrate [extracellular] + formate [cytosol] -> butyrate [cytosol] + formate [extracellular] | several | - | SLC16A8 or SLC16A6 or SLC16A7 or SLC16A3 or SLC16A1 or SLC16A4 or SLC16A5 | -
HMR_6034_REV: (reversible) | acetate [extracellular] + butyrate [cytosol] -> acetate [cytosol] + butyrate [extracellular] | several | - | SLC16A8 or SLC16A6 or SLC16A7 or SLC16A3 or SLC16A1 or SLC16A4 or SLC16A5 | -
HMR_6043_REV: (reversible) | butyrate [extracellular] + propanoate [cytosol] -> butyrate [cytosol] + propanoate [extracellular] | several | - | SLC16A8 or SLC16A6 or SLC16A7 or SLC16A3 or SLC16A1 or SLC16A4 or SLC16A5 | -
HMR_6046_REV: (reversible) | acetoacetate [extracellular] + butyrate [cytosol] -> acetoacetate [cytosol] + butyrate [extracellular] | several | - | SLC16A8 or SLC16A6 or SLC16A7 or SLC16A3 or SLC16A1 or SLC16A4 or SLC16A5 | -
HMR_6051_REV: (reversible) | butyrate [extracellular] + retinoate [cytosol] -> butyrate [cytosol] + retinoate [extracellular] | several | - | SLC16A8 or SLC16A6 or SLC16A7 or SLC16A3 or SLC16A1 or SLC16A4 or SLC16A5 | -
HMR_6048_REV: (reversible) | butyrate [cytosol] + L-lactate [extracellular] -> butyrate [extracellular] + L-lactate [cytosol] | several | - | SLC16A8 or SLC16A6 or SLC16A7 or SLC16A3 or SLC16A1 or SLC16A4 or SLC16A5 | -
arm_HMR_0155: (arm) | butyrate -> pmet_HMR_0155 | extracellular | - | SLC27A6 or FABP3 or SLC27A1 or CD36 or SLC27A3 or FABP2 or FABP1 or FABP7 or FABP5 or SLC27A4 or FABP6 or FABP4 or FABP12 or FABP9 | -
HMR_0155No1: (No1) | pmet_HMR_0155 [extracellular] + 6.342e-06 prot_Q9Y2P4 [extracellular] -> butyrate [cytosol] | several | - | SLC27A6 | -
BUTSMCT1_REV: Butyrate Transport by Smct1 (reversible) | butyrate [cytosol] + Na+ [cytosol] -> butyrate [extracellular] + Na+ [extracellular] | several | - | SLC5A8 | -
BUTt2r_REV: Butyrate Transport via Proton Symport, Reversible (reversible) | butyrate [cytosol] + H+ [cytosol] -> butyrate [extracellular] + H+ [extracellular] | several | - | SLC16A1 | -
arm_HMR_0155_REV: (reversible) (arm) | butyrate -> pmet_HMR_0155_REV | cytosol | - | SLC27A6 or FABP3 or SLC27A1 or CD36 or SLC27A3 or FABP2 or FABP1 or FABP7 or FABP5 or SLC27A4 or FABP6 or FABP4 or FABP12 or FABP9 | -
HMR_0155_REVNo1: (reversible) (No1) | 6.342e-06 prot_Q9Y2P4 [extracellular] + pmet_HMR_0155_REV [cytosol] -> butyrate [extracellular] | several | - | SLC27A6 | -
HMR_0155_REVNo2: (reversible) (No2) | 6.342e-06 prot_P05413 [extracellular] + pmet_HMR_0155_REV [cytosol] -> butyrate [extracellular] | several | - | FABP3 | -
HMR_0155_REVNo3: (reversible) (No3) | 6.342e-06 prot_Q6PCB7 [extracellular] + pmet_HMR_0155_REV [cytosol] -> butyrate [extracellular] | several | - | SLC27A1 | -
HMR_0155_REVNo4: (reversible) (No4) | 6.342e-06 prot_P16671 [extracellular] + pmet_HMR_0155_REV [cytosol] -> butyrate [extracellular] | several | - | CD36 | -
HMR_0155_REVNo5: (reversible) (No5) | 6.342e-06 prot_Q5K4L6 [extracellular] + pmet_HMR_0155_REV [cytosol] -> butyrate [extracellular] | several | - | SLC27A3 | -
HMR_0155_REVNo6: (reversible) (No6) | 6.342e-06 prot_P12104 [extracellular] + pmet_HMR_0155_REV [cytosol] -> butyrate [extracellular] | several | - | FABP2 | -
HMR_0155_REVNo7: (reversible) (No7) | 6.342e-06 prot_P07148 [extracellular] + pmet_HMR_0155_REV [cytosol] -> butyrate [extracellular] | several | - | FABP1 | -
HMR_0155_REVNo8: (reversible) (No8) | 6.342e-06 prot_O15540 [extracellular] + pmet_HMR_0155_REV [cytosol] -> butyrate [extracellular] | several | - | FABP7 | -
HMR_0155_REVNo9: (reversible) (No9) | 6.342e-06 prot_Q01469 [extracellular] + pmet_HMR_0155_REV [cytosol] -> butyrate [extracellular] | several | - | FABP5 | -
HMR_0155_REVNo10: (reversible) (No10) | 6.342e-06 prot_Q6P1M0 [extracellular] + pmet_HMR_0155_REV [cytosol] -> butyrate [extracellular] | several | - | SLC27A4 | -
HMR_0155_REVNo11: (reversible) (No11) | 6.342e-06 prot_P51161 [extracellular] + pmet_HMR_0155_REV [cytosol] -> butyrate [extracellular] | several | - | FABP6 | -
HMR_0155_REVNo12: (reversible) (No12) | 6.342e-06 prot_P15090 [extracellular] + pmet_HMR_0155_REV [cytosol] -> butyrate [extracellular] | several | - | FABP4 | -
HMR_0155_REVNo13: (reversible) (No13) | 6.342e-06 prot_A6NFH5 [extracellular] + pmet_HMR_0155_REV [cytosol] -> butyrate [extracellular] | several | - | FABP12 | -
HMR_0155_REVNo14: (reversible) (No14) | 6.342e-06 prot_Q0Z7S8 [extracellular] + pmet_HMR_0155_REV [cytosol] -> butyrate [extracellular] | several | - | FABP9 | -
HMR_0155No2: (No2) | pmet_HMR_0155 [extracellular] + 6.342e-06 prot_P05413 [extracellular] -> butyrate [cytosol] | several | - | FABP3 | -
HMR_0155No3: (No3) | 6.342e-06 prot_Q6PCB7 [extracellular] + pmet_HMR_0155 [extracellular] -> butyrate [cytosol] | several | - | SLC27A1 | -
HMR_0155No4: (No4) | 6.342e-06 prot_P16671 [extracellular] + pmet_HMR_0155 [extracellular] -> butyrate [cytosol] | several | - | CD36 | -
HMR_0155No5: (No5) | 6.342e-06 prot_Q5K4L6 [extracellular] + pmet_HMR_0155 [extracellular] -> butyrate [cytosol] | several | - | SLC27A3 | -
HMR_0155No6: (No6) | pmet_HMR_0155 [extracellular] + 6.342e-06 prot_P12104 [extracellular] -> butyrate [cytosol] | several | - | FABP2 | -
HMR_0155No7: (No7) | 6.342e-06 prot_P07148 [extracellular] + pmet_HMR_0155 [extracellular] -> butyrate [cytosol] | several | - | FABP1 | -
HMR_0155No8: (No8) | pmet_HMR_0155 [extracellular] + 6.342e-06 prot_O15540 [extracellular] -> butyrate [cytosol] | several | - | FABP7 | -
HMR_0155No9: (No9) | pmet_HMR_0155 [extracellular] + 6.342e-06 prot_Q01469 [extracellular] -> butyrate [cytosol] | several | - | FABP5 | -
HMR_0155No10: (No10) | 6.342e-06 prot_Q6P1M0 [extracellular] + pmet_HMR_0155 [extracellular] -> butyrate [cytosol] | several | - | SLC27A4 | -
HMR_0155No11: (No11) | pmet_HMR_0155 [extracellular] + 6.342e-06 prot_P51161 [extracellular] -> butyrate [cytosol] | several | - | FABP6 | -
HMR_0155No12: (No12) | pmet_HMR_0155 [extracellular] + 6.342e-06 prot_P15090 [extracellular] -> butyrate [cytosol] | several | - | FABP4 | -
HMR_0155No13: (No13) | pmet_HMR_0155 [extracellular] + 6.342e-06 prot_A6NFH5 [extracellular] -> butyrate [cytosol] | several | - | FABP12 | -
HMR_0155No14: (No14) | pmet_HMR_0155 [extracellular] + 6.342e-06 prot_Q0Z7S8 [extracellular] -> butyrate [cytosol] | several | - | FABP9 | -
C06439t_REV: Transport of Prostaglandin E3, Lactate Antiport (reversible) | L-lactate [cytosol] + prostaglandin E3 [extracellular] -> L-lactate [extracellular] + prostaglandin E3 [cytosol] | several | - | - | -
HMR_6042_REV: (reversible) | L-lactate [extracellular] + propanoate [cytosol] -> L-lactate [cytosol] + propanoate [extracellular] | several | - | SLC16A8 or SLC16A6 or SLC16A7 or SLC16A3 or SLC16A1 or SLC16A4 or SLC16A5 | -
PPAt: Propionate Transport, Diffusion | propanoate [extracellular] -> propanoate [cytosol] | several | - | - | -
HMR_6017 | propanoate [cytosol] + pyruvate [extracellular] -> propanoate [extracellular] + pyruvate [cytosol] | several | - | SLC16A8 or SLC16A6 or SLC16A7 or SLC16A3 or SLC16A1 or SLC16A4 or SLC16A5 | -
PPASMCT1: Propionate Transport by Smct1 | Na+ [extracellular] + propanoate [extracellular] -> Na+ [cytosol] + propanoate [cytosol] | several | - | SLC5A8 | -
HMR_6044 | propanoate [cytosol] + retinoate [extracellular] -> propanoate [extracellular] + retinoate [cytosol] | several | - | SLC16A8 or SLC16A6 or SLC16A7 or SLC16A3 or SLC16A1 or SLC16A4 or SLC16A5 | -
HMR_6017_REV: (reversible) | propanoate [extracellular] + pyruvate [cytosol] -> propanoate [cytosol] + pyruvate [extracellular] | several | - | SLC16A8 or SLC16A6 or SLC16A7 or SLC16A3 or SLC16A1 or SLC16A4 or SLC16A5 | -
PPAtm: Propionate Transport, Diffusion | propanoate [cytosol] -> propanoate [mitochondria] | several | - | - | -
PPASMCT1_REV: Propionate Transport by Smct1 (reversible) | Na+ [cytosol] + propanoate [cytosol] -> Na+ [extracellular] + propanoate [extracellular] | several | - | SLC5A8 | -
HMR_6044_REV: (reversible) | propanoate [extracellular] + retinoate [cytosol] -> propanoate [cytosol] + retinoate [extracellular] | several | - | SLC16A8 or SLC16A6 or SLC16A7 or SLC16A3 or SLC16A1 or SLC16A4 or SLC16A5 | -
HMR_8721_REV: (reversible) | retinoate [extracellular] -> retinoate [cytosol] | several | - | - | -
HMR_8721 | retinoate [cytosol] -> retinoate [extracellular] | several | - | - | -
HMR_8722 | retinoate [cytosol] -> retinoate [endoplasmic reticulum] | several | - | - | -
RAtn: Retinoate Transport, Nuclear | retinoate [cytosol] -> retinoate [nucleus] | several | 1.5.1.12 | - | -
RAtn_REV: Retinoate Transport, Nuclear (reversible) | retinoate [nucleus] -> retinoate [cytosol] | several | 1.5.1.12 | - | -
HMR_6005_REV: (reversible) | acetoacetate [extracellular] + retinoate [cytosol] -> acetoacetate [cytosol] + retinoate [extracellular] | several | - | SLC16A8 or SLC16A6 or SLC16A7 or SLC16A3 or SLC16A1 or SLC16A4 or SLC16A5 | -
HMR_6020_REV: (reversible) | pyruvate [extracellular] + retinoate [cytosol] -> pyruvate [cytosol] + retinoate [extracellular] | several | - | SLC16A8 or SLC16A6 or SLC16A7 or SLC16A3 or SLC16A1 or SLC16A4 or SLC16A5 | -
HMR_4930 | H+ [cytosol] + pyruvate [cytosol] -> H+ [peroxisome] + pyruvate [peroxisome] | several | - | SLC16A8 or SLC16A6 or SLC16A7 or SLC16A3 or SLC16A1 or SLC16A4 or SLC16A5 | -
HMR_4930_REV: (reversible) | H+ [peroxisome] + pyruvate [peroxisome] -> H+ [cytosol] + pyruvate [cytosol] | several | - | SLC16A8 or SLC16A6 or SLC16A7 or SLC16A3 or SLC16A1 or SLC16A4 or SLC16A5 | -
PYRSMCT1_REV: Pyruvate Transport by Smct1 (reversible) | Na+ [cytosol] + pyruvate [cytosol] -> Na+ [extracellular] + pyruvate [extracellular] | several | - | SLC5A8 | -
PYRSMCT1: Pyruvate Transport by Smct1 | Na+ [extracellular] + pyruvate [extracellular] -> Na+ [cytosol] + pyruvate [cytosol] | several | - | SLC5A8 | -
HMR_6035_REV: (reversible) | acetate [extracellular] + retinoate [cytosol] -> acetate [cytosol] + retinoate [extracellular] | several | - | SLC16A8 or SLC16A6 or SLC16A7 or SLC16A3 or SLC16A1 or SLC16A4 or SLC16A5 | -
HMR_6049_REV: (reversible) | L-lactate [extracellular] + retinoate [cytosol] -> L-lactate [cytosol] + retinoate [extracellular] | several | - | SLC16A8 or SLC16A6 or SLC16A7 or SLC16A3 or SLC16A1 or SLC16A4 or SLC16A5 | -
HMR_6269 | prostaglandin E3 [cytosol] -> prostaglandin E3 [extracellular] | several | - | - | -
HMR_6269_REV: (reversible) | prostaglandin E3 [extracellular] -> prostaglandin E3 [cytosol] | several | - | - | -
C06439tn_REV: Transport of Prostaglandin E3, Intracellular (reversible) | prostaglandin E3 [cytosol] -> prostaglandin E3 [nucleus] | several | - | - | -